Taurine and hypotaurine metabolism in Limosilactobacillus fermentum MTCC 8711
Subsystem of Lactobacillus fermentum MTCC 8711 (Tjmoutinho/Lactobacillus), a genome-scale metabolic model of Limosilactobacillus fermentum MTCC 8711. It holds 3 reactions and 3 genes.
The model file names no subsystems; reactions are grouped by the subsystem or pathway that their identifiers have in BiGG, VMH, KEGG or MetaCyc, so a group may be only a fragment of its pathway.

1. ATP:acetate phosphotransferase, EC 2.7.2.1, 2.7.2.15
   ATP + Acetate ⇌ ADP + Acetylphosphate  (cytosol)
   Genes: 1366052_._3_._peg_._1105

2. acetyl-CoA:phosphate acetyltransferase, EC 2.3.1.8
   Phosphate + Acetyl-CoA ⇌ CoA + Acetylphosphate  (cytosol)
   Genes: 1366052_._3_._peg_._866

3. L-arginine:taurine amidinotransferase, EC 2.1.4.1
   L-Arginine + Taurine ⇌ Ornithine + Taurocyamine  (cytosol)
   Genes: 1366052_._3_._peg_._2763